Path2Models BMID000000140847: D-Glutamine and D-glutamate metabolism
Organism: Chlamydophila felis (strain Fe/C-56)
6 reactions and 6 genes.
The model assigns no subsystems; reactions are grouped by the KEGG pathway of their KEGG reaction, so a group may be only a fragment of its pathway. Arrows are two-way because the pipeline did not curate directions.

1. UDP-N-acetylmuramoyl-L-alanine:D-glutamate ligase(ADP-forming) (MNXR5205_i), EC 6.3.2.9
   H(+) + ADP + phosphate + UDP-N-acetylmuramoyl-L-alanyl-D-glutamate(4-) <-> UDP-N-acetylmuramoyl-L-alaninate(3-) + ATP + D-glutamate  (intracellular)
   Genes: CF0149 or MetaCyc_GJCG_157_MONOMER

2. glutamate racemase (MNXR31606_i), EC 5.1.1.3
   L-glutamate <-> D-glutamate  (intracellular)

3. UDP-N-acetylmuramate:L-alanine ligase (ADP-forming) (MNXR55986_i), EC 6.3.2.8
   H(+) + UDP-N-acetylmuramoyl-L-alaninate(3-) + ADP + phosphate <-> ATP + L-alanine zwitterion + UDP-N-acetyl-alpha-D-muramate  (intracellular)
   Genes: CF0153 or MetaCyc_GJCG_161_MONOMER

4. L-Glutamine amidohydrolase (MNXR32746_i), EC 1.4.1.13, 1.4.7.1, 3.5.1.2, 3.5.1.38, 4.3.3.6, 6.3.5.4, 6.3.5.5
   H2O + L-glutamine zwitterion <-> NH4(+) + L-glutamate  (intracellular)

5. L-glutamate:NAD+ oxidoreductase (deaminating) (MNXR32818_i), EC 1.4.1.2, 1.4.1.3, 1.4.1.4
   H2O + NAD(+) + L-glutamate <-> H(+) + NADH(2-) + NH4(+) + 2-oxoglutarate  (intracellular)
   Genes: CF1001

6. L-Glutamate:NADP+ oxidoreductase (deaminating) (MNXR33333_i), EC 1.4.1.13, 1.4.1.2, 1.4.1.3, 1.4.1.4
   H2O + NADP(+) + L-glutamate <-> H(+) + NH4(+) + 2-oxoglutarate + NADPH  (intracellular)
   Genes: CF1001 or MetaCyc_GJCG_174_MONOMER